Aminoacyl-tRNA biosynthesis in Listeria monocytogenes N53-1
Subsystem of Path2Models BMID000000142481, a genome-scale metabolic model of Listeria monocytogenes N53-1. It holds 24 reactions and 25 genes.
The model assigns no subsystems; reactions are grouped by the KEGG pathway of their KEGG reaction, so a group may be only a fragment of its pathway. Arrows are two-way because the pipeline did not curate directions.

1. 10-Formyltetrahydrofolate:L-methionyl-tRNA N-formyltransferase, EC 2.1.2.9
   (6S)-5,6,7,8-tetrahydrofolate + N-formylmethionyl-tRNA(fMet) <=> 10-formyltetrahydrofolate(2-) + Met-tRNA(Met)  (intracellular)
   Genes: BN419_2193

2. L-Methionine:tRNAMet ligase (AMP-forming), EC 6.1.1.10
   H(+) + diphosphate(3-) + AMP + Met-tRNA(Met) <=> ATP + L-methionine zwitterion + tRNA(Met)  (intracellular)
   Genes: BN419_0188

3. L-Cysteine:tRNA(Cys) ligase (AMP-forming), EC 6.1.1.16
   H(+) + ATP + L-cysteine zwitterion + tRNA(Cys) <=> diphosphate(3-) + AMP + L-cysteinyl-tRNA(Cys)  (intracellular)
   Genes: BN419_0273

4. L-Isoleucine:tRNA(Ile) ligase (AMP-forming), EC 6.1.1.5
   H(+) + diphosphate(3-) + AMP + L-isoleucyl-tRNA(Ile) <=> L-isoleucine zwitterion + ATP + tRNA(Ile)  (intracellular)
   Genes: BN419_2431

5. L-Asparagine:tRNA(Asn) ligase (AMP-forming), EC 6.1.1.22
   H(+) + diphosphate(3-) + AMP + Asn-tRNA(Asn) <=> L-asparagine zwitterion + ATP + tRNA(Asn)  (intracellular)
   Genes: BN419_2280

6. L-Histidine:tRNA(His) ligase (AMP-forming), EC 6.1.1.21
   H(+) + diphosphate(3-) + AMP + L-histidyl-tRNA(His) <=> L-histidine zwitterion + ATP + tRNA(His)  (intracellular)
   Genes: BN419_1778

7. L-Phenylalanine:tRNA(Ala) ligase (AMP-forming), EC 6.1.1.20
   H(+) + diphosphate(3-) + AMP + L-phenylalanyl-tRNA(Phe) <=> ATP + tRNA(Phe) + L-phenylalanine  (intracellular)
   Genes: BN419_1433 or BN419_1435

8. L-Arginine:tRNA(Arg) ligase (AMP-forming), EC 6.1.1.19
   2 H(+) + diphosphate(3-) + AMP + Arg-tRNA(Arg) <=> ATP + L-argininium(1+) + tRNA(Arg)  (intracellular)
   Genes: BN419_3043

9. glycine:tRNA(Gly) ligase (AMP-forming), EC 6.1.1.14
   H(+) + diphosphate(3-) + AMP + glycyl-tRNA(Gly) <=> glycine + ATP + tRNA(Gly)  (intracellular)
   Genes: BN419_1708 or BN419_1709

10. L-Aspartate:tRNA(Asp) ligase (AMP-forming), EC 6.1.1.12, 6.1.1.23
   ATP + L-aspartate(1-) + tRNA(Asp) <=> diphosphate(3-) + AMP + L-aspartyl-tRNA(Asn)  (intracellular)
   Genes: BN419_1777

11. Asp-tRNA(Asn):L-glutamine amido-ligase (ADP-forming), EC 6.3.5.6
   H2O + ATP + L-glutamine zwitterion + L-aspartyl-tRNA(Asn) <=> 2 H(+) + ADP + L-glutamate + Asn-tRNA(Asn) + phosphate  (intracellular)
   Genes: BN419_2106 or BN419_2107 or BN419_2109

12. Glu-tRNA(Gln):L-glutamine amido-ligase(ADP-forming), EC 6.3.5.7
   H2O + ATP + L-glutamine zwitterion + L-glutamyl-tRNA(Glu) <=> 2 H(+) + ADP + L-glutamate + Gln-tRNA(Gln) + phosphate  (intracellular)
   Genes: BN419_2106 or BN419_2107 or BN419_2109

13. L-Glutamate:tRNA(Gln) ligase (AMP-forming), EC 6.1.1.24
   H(+) + ATP + tRNA(Gln) + L-glutamate <=> diphosphate(3-) + AMP + L-glutamyl-tRNA(Glu)  (intracellular)
   Genes: BN419_0269

14. L-glutamate:tRNA(Glu) ligase (AMP-forming), EC 6.1.1.17, 6.1.1.24
   ATP + L-glutamate + tRNA(Glu) <=> diphosphate(3-) + AMP + L-glutamyl-tRNA(Glu)  (intracellular)
   Genes: BN419_0269

15. L-Serine:tRNA(Ser) ligase (AMP-forming), EC 6.1.1.11
   H(+) + diphosphate(3-) + AMP + L-seryl-tRNA(Ser) <=> ATP + L-serine + tRNA(Ser)  (intracellular)
   Genes: BN419_3270

16. L-serine:tRNASec ligase (AMP-forming), EC 6.1.1.11
   H(+) + ATP + L-serine + tRNA(Sec) <=> diphosphate(3-) + AMP + L-seryl-tRNA(Sec)  (intracellular)
   Genes: BN419_3270

17. L-Valine:tRNAVal ligase (AMP-forming), EC 6.1.1.9
   H(+) + diphosphate(3-) + AMP + L-valyl-tRNA(Val) <=> L-valine zwitterion + ATP + tRNA(Val)  (intracellular)
   Genes: BN419_1812

18. L-Alanine:tRNA(Ala) ligase (AMP-forming), EC 6.1.1.7
   H(+) + diphosphate(3-) + AMP + Ala-tRNA(Ala) <=> ATP + L-alanine zwitterion + tRNA(Ala)  (intracellular)
   Genes: BN419_1762

19. L-Lysine:tRNALys ligase (AMP-forming), EC 6.1.1.6
   H(+) + ATP + L-lysinium(1+) + MNXM95609 <=> diphosphate(3-) + AMP + L-lysyl-tRNA(Lys)  (intracellular)
   Genes: BN419_0245

20. L-Leucine:tRNA(Leu) ligase (AMP-forming), EC 6.1.1.4
   H(+) + diphosphate(3-) + AMP + Leu-tRNA(Leu) <=> L-leucine zwitterion + ATP + tRNA(Leu)  (intracellular)
   Genes: BN419_1962

21. L-Threonine:tRNA(Thr) ligase (AMP-forming), EC 6.1.1.3
   H(+) + diphosphate(3-) + AMP + L-threonyl-tRNA(Thr) <=> L-threonine zwitterion + ATP + tRNA(Thr)  (intracellular)
   Genes: BN419_1821

22. L-Tryptophan -tRNA(Trp) ligase (AMP-forming), EC 6.1.1.2
   H(+) + diphosphate(3-) + AMP + L-tryptophyl-tRNA(Trp) <=> ATP + tRNA(Trp) + L-tryptophan zwitterion  (intracellular)
   Genes: BN419_2652

23. L-Tyrosine:tRNA(Tyr) ligase (AMP-forming), EC 6.1.1.1
   H(+) + diphosphate(3-) + AMP + L-tyrosyl-tRNA(Tyr) <=> ATP + L-tyrosine zwitterion + tRNA(Tyr)  (intracellular)
   Genes: BN419_1872

24. L-proline:tRNA(Pro) ligase (AMP-forming), EC 6.1.1.15
   H(+) + diphosphate(3-) + AMP + L-prolyl-tRNA(Pro) <=> L-proline + ATP + tRNA(Pro)  (intracellular)
   Genes: BN419_1550

Genes: BN419_2193, BN419_2431, BN419_2280, BN419_1778, BN419_1433, BN419_1435, BN419_3043, BN419_0273, BN419_1708, BN419_1709, BN419_1777, BN419_3270, BN419_0188, BN419_1812, BN419_1762, BN419_0245, BN419_1962, BN419_1821, BN419_2652, BN419_1872, BN419_1550, BN419_2106, BN419_2107, BN419_2109, BN419_0269